# Cardiolipin Biosynthesis CL(i-15:0/i-19:0/20:0/23:0) (PW613077)

Organism: Bos taurus
Category: Metabolic
Propagated by homology from PW496033

## Summary
Cardiolipin (CL) is an important component of the inner mitochondrial membrane where it constitutes about 20% of the total lipid composition. It is essential for the optimal function of numerous enzymes that are involved in mitochondrial energy metabolism (Wikipedia). Cardiolipin biosynthesis occurs mainly in the mitochondria, but there also exists an alternative synthesis route for CDP-diacylglycerol that takes place in the endoplasmic reticulum. This second route may supplement this pathway. All membrane-localized enzymes are coloured dark green in the image. First, dihydroxyacetone phosphate (or glycerone phosphate) from glycolysis is used by the cytosolic enzyme glycerol-3-phosphate dehydrogenase [NAD(+)] to synthesize sn-glycerol 3-phosphate. Second, the mitochondrial outer membrane enzyme glycerol-3-phosphate acyltransferase esterifies an acyl-group to the sn-1 position of sn-glycerol 3-phosphate to form 1-acyl-sn-glycerol 3-phosphate (lysophosphatidic acid or LPA). Third, the enzyme 1-acyl-sn-glycerol-3-phosphate acyltransferase converts LPA into phosphatidic acid (PA or 1,2-diacyl-sn-glycerol 3-phosphate) by esterifying an acyl-group to the sn-2 position of the glycerol backbone. PA is then transferred to the inner mitochondrial membrane to continue cardiolipin synthesis. Fourth, magnesium-dependent phosphatidate cytidylyltransferase catalyzes the conversion of PA into CDP-diacylglycerol. Fifth, CDP-diacylglycerol--glycerol-3-phosphate 3-phosphatidyltransferase synthesizes phosphatidylglycerophosphate (PGP). Sixth, phosphatidylglycerophosphatase and protein-tyrosine phosphatase dephosphorylates PGP to form phosphatidylglycerol (PG). Last, cardiolipin synthase catalyzes the synthesis of cardiolipin by transferring a phosphatidyl group from a second CDP-diacylglycerol to PG. It requires a divalent metal cation cofactor.

## Reactions among these elements
1. Dihydroxyacetone phosphate + NADH => Glycerol 3-phosphate + NAD; catalyst: Glycerol-3-phosphate dehydrogenase [NAD(+)], cytoplasmic (GPD1)
2. Isopentadecanoyl-CoA + Glycerol 3-phosphate => Coenzyme A + LysoPA(i-15:0/0:0); catalyst: Glycerol-3-phosphate acyltransferase

## Proteins
Glycerol-3-phosphate dehydrogenase [NAD(+)], cytoplasmic (GPD1, Q5EA88); Glycerol-3-phosphate dehydrogenase [NAD(+)], cytoplasmic (GPD1, Q2HJE6); Phosphatidate cytidylyltransferase 2 (CDS2, A0JNC1); CDP-diacylglycerol--glycerol-3-phosphate 3-phosphatidyltransferase, mitochondrial (PGS1, Q2KJ28); Glycerol-3-phosphate acyltransferase; 1-Acyl-sn-glycerol-3-phosphate acyltransferase epsilon; Phosphatidylglycerophosphatase and protein-tyrosine phosphatase 1; Cardiolipin synthase

## Genes in the diagram
GPAM, AGPAT4, PTPMT1, CRLS1

## Metabolites
CDP-DG(i-15:0/i-19:0); Coenzyme A; Cytidine monophosphate; Cytidine triphosphate; Dihydroxyacetone phosphate; Glycerol 3-phosphate; Hydrogen Ion; Isononadecanoyl-CoA; Isopentadecanoyl-CoA; LysoPA(i-15:0/0:0); NAD; NADH; PG(16:0/16:0); Phosphate; Pyrophosphate; Water